SRR22360832_bin.28 (ParkinsonLab/Chicken_microbiome): guanosine ribonucleotides de novo biosynthesis
Organism: an organism or community that the file does not name
5 reactions and 2 genes.

reaction | equation | compartment | EC | gene rule | PMID
rxn00834_c0: IMP:NAD+ oxidoreductase | H2O + NAD + IMP ⇌ H+ + NADH + XMP | cytosol | 1.1.1.205, 1.2.1.14 | k141_15494_2377_1157 | -
rxn00916_c0: Xanthosine-5'-phosphate:ammonia ligase (AMP-forming) | ATP + NH3 + XMP → 3 H+ + PPi + AMP + GMP | cytosol | 6.3.5.2, 6.3.4.1 | k141_164224_2635_1103 | -
rxn00917_c0: Xanthosine-5'-phosphate:L-glutamine amido-ligase (AMP-forming) | H2O + ATP + L-Glutamine + XMP → 3 H+ + PPi + AMP + L-Glutamate + GMP | cytosol | 6.3.5.2, 6.3.4.1 | k141_164224_2635_1103 | -
rxn11768_c0: 6-thioinosine 5'-monophosphate:NAD+ oxidoreductase | H2O + NAD + 6-Thioinosine 5'-monophosphate ⇌ H+ + NADH + 6-Thioxanthine 5'-monophosphate | cytosol | 1.1.1.205, 1.2.1.14 | k141_15494_2377_1157 | -
rxn11772_c0: 6-thioxanthine 5'-monophosphate:L-glutamine amido-ligase (AMP-forming) | H2O + ATP + L-Glutamine + 6-Thioxanthine 5'-monophosphate → 3 H+ + PPi + AMP + L-Glutamate + 6-Thioguanosine monophosphate | cytosol | 6.3.5.2, 6.3.4.1 | k141_164224_2635_1103 | -